Pathway: Metabolic pathways - Streptomyces coelicolor (part 8 of 10)
KEGG pathway sco01100
Organism: Streptomyces coelicolor (Prokaryotes > Bacteria > Actinomycetota > Streptomyces)
The steps and any description are KEGG's general ones. This genome's genes are matched to them by orthology.

[Further reactions]
  Thiosulfate <=> Sulfite. Thiosulfate + Cyanide ion <=> Sulfite + Thiocyanate (R01931, EC 2.8.1.1). Catalysed by thiosulfate/3-mercaptopyruvate sulfurtransferase: SCD84.31, SC9B10.21.
  Adenylyl sulfate <=> P1,P4-Bis(5'-adenosyl)tetraphosphate. Adenylyl sulfate + ATP <=> Sulfate + P1,P4-Bis(5'-adenosyl)tetraphosphate (R01618, EC 2.7.7.53). Catalysed by ATP adenylyltransferase: SCL2.20c (SCO1530).
  AMP <=> Adenosine. ATP + Adenosine <=> ADP + AMP (R00185, EC 2.7.1.20). Catalysed by adenosine kinase: SC6G10.31c (SCO2158).
  Adenosine <=> Adenine. Adenosine + Orthophosphate <=> Adenine + alpha-D-Ribose 1-phosphate (R01561, EC 2.4.2.1). Catalysed by purine-nucleoside phosphorylase: SCK13.09c; purine-nucleoside/S-methyl-5'-thioadenosine phosphorylase / adenosine deaminase: SC4A10.14c.
  AMP <=> Adenine. AMP + Diphosphate <=> Adenine + 5-Phospho-alpha-D-ribose 1-diphosphate (R00190, EC 2.4.2.7). Catalysed by adenine phosphoribosyltransferase: SCL2.06c (SCO1514).
  P1,P4-Bis(5'-adenosyl)tetraphosphate <=> ADP. ADP + ATP <=> Orthophosphate + P1,P4-Bis(5'-adenosyl)tetraphosphate (R00126, EC 2.7.7.53). Catalysed by ATP adenylyltransferase: SCL2.20c.
  ATP <=> 3',5'-Cyclic AMP. ATP <=> 3',5'-Cyclic AMP + Diphosphate (R00089, EC 4.6.1.1). Catalysed by adenylate cyclase: SCK13.20.
  3',5'-Cyclic AMP <=> AMP. 3',5'-Cyclic AMP + H2O <=> AMP (R00191, EC 3.1.4.53). Catalysed by 3',5'-cyclic-AMP phosphodiesterase: SC9B1.22c (SCO6075).
  dATP <=> dADP. dATP + Pyruvate <=> dADP + Phosphoenolpyruvate (R01138, EC 2.7.1.40). Catalysed by pyruvate kinase: SC7H2.28c, SC8F4.27c.
  dADP <=> dAMP. ATP + dAMP <=> ADP + dADP (R01547, EC 2.7.4.3). Catalysed by adenylate kinase: SCD31.48.
  dAMP <=> Deoxyadenosine. dAMP + H2O <=> Deoxyadenosine + Orthophosphate (R02088, EC 3.1.3.5). Catalysed by 5'-nucleotidase: SCD84.19; 5'-nucleotidase: SCE20.17c.
  Deoxyadenosine <=> Deoxyinosine. Deoxyadenosine + H2O <=> Deoxyinosine + Ammonia (R02556, EC 3.5.4.4). Catalysed by adenosine deaminase: SCD82.15c, 2SCK8.27, SC5H1.24c.
  Deoxyadenosine <=> Adenine. Deoxyadenosine + Orthophosphate <=> Adenine + 2-Deoxy-D-ribose 1-phosphate (R02557, EC 2.4.2.1). Catalysed by purine-nucleoside phosphorylase: SCK13.09c.
  Methanesulfonic acid <=> Sulfite. Methanesulfonic acid + Reduced FMN + Oxygen <=> FMN + Sulfite + H2O + Formaldehyde (R10206, EC 1.14.14.34, 1.14.14.5). Catalysed by FMN reductase: SCE15.12c (SCO3295).
  L-Methionine <=> Methanethiol. L-Methionine + H2O <=> Methanethiol + Ammonia + 2-Oxobutanoate (R00654, EC 4.4.1.11). Catalysed by methionine-gamma-lyase: SCBAC36F5.05c (SCO1294).
  Cob(I)yrinate a,c diamide <=> Adenosyl cobyrinate a,c diamide. Cob(I)yrinate a,c diamide + ATP <=> Adenosyl cobyrinate a,c diamide + Triphosphate (R05220, EC 2.5.1.17). Catalysed by cob(I)alamin adenosyltransferase: 2SC6G5.25c; cob(I)alamin adenosyltransferase: cobO.
  1-(5'-Phosphoribosyl)-5-amino-4-imidazolecarboxamide <=> 5-Amino-4-imidazolecarboxyamide. 1-(5'-Phosphoribosyl)-5-amino-4-imidazolecarboxamide + Diphosphate <=> 5-Amino-4-imidazolecarboxyamide + 5-Phospho-alpha-D-ribose 1-diphosphate (R04378, EC 2.4.2.7). Catalysed by adenine phosphoribosyltransferase: SCL2.06c.
  Hypoxanthine <=> Adenine. Adenine + H2O <=> Hypoxanthine + Ammonia (R01244, EC 3.5.4.2). Catalysed by adenine deaminase: SCC77.13c (SCO2546).
  Hypoxanthine <=> Deoxyinosine. Deoxyinosine + Orthophosphate <=> Hypoxanthine + 2-Deoxy-D-ribose 1-phosphate (R02748, EC 2.4.2.1). Catalysed by purine-nucleoside phosphorylase: SCK13.09c.
  IMP <=> Hypoxanthine. IMP + Diphosphate <=> Hypoxanthine + 5-Phospho-alpha-D-ribose 1-diphosphate (R01132, EC 2.4.2.8). Catalysed by hypoxanthine phosphoribosyltransferase: SCE9.12c.
  IMP <=> GMP. IMP + Ammonia + NADP+ <=> GMP + NADPH + H+ (R01134, EC 1.7.1.7). Catalysed by GMP reductase: SCL6.18c (SCO1461).
  Dimethylallyl diphosphate <=> tRNA containing 6-isopentenyladenosine. Dimethylallyl diphosphate + tRNA adenine <=> Diphosphate + tRNA containing 6-isopentenyladenosine (R01122, EC 2.5.1.75). Catalysed by tRNA dimethylallyltransferase: SC4H2.12 (SCO5791).
  3-Methyl-2-oxobutanoic acid <=> L-Valine. L-Valine + Pyruvate <=> 3-Methyl-2-oxobutanoic acid + L-Alanine (R01215, EC 2.6.1.66). Catalysed by alanine-synthesizing transaminase: 2SCK36.07c, SC2H4.04c.
  3-Methyl-2-oxobutanoic acid <=> L-Valine. L-Valine + H2O + NAD+ <=> 3-Methyl-2-oxobutanoic acid + Ammonia + NADH + H+ (R01434, EC 1.4.1.23). Catalysed by valine dehydrogenase (NAD+): vdh (SCO4089).
  3-Methyl-2-oxobutanoic acid <=> [Dihydrolipoyllysine-residue (2-methylpropanoyl)transferase] S-(2-methylpropanoyl)dihydrolipoyllysine. 3-Methyl-2-oxobutanoic acid + Enzyme N6-(lipoyl)lysine <=> [Dihydrolipoyllysine-residue (2-methylpropanoyl)transferase] S-(2-methylpropanoyl)dihydrolipoyllysine + CO2 (R01701, EC 1.2.4.4). Catalysed by 2-oxoisovalerate dehydrogenase E1 component subunit alpha: SCGD3.18c, SCH69.01c; 2-oxoisovalerate dehydrogenase E1 component subunit beta: SCGD3.17c, SCGD3.31c.
  2-Oxobutanoate <=> 2-(alpha-Hydroxypropyl)thiamine diphosphate. 2-Oxobutanoate + Thiamin diphosphate <=> 2-(alpha-Hydroxypropyl)thiamine diphosphate + CO2 (R10996, EC 1.2.4.4). Catalysed by 2-oxoisovalerate dehydrogenase E1 component subunit alpha: SCGD3.18c, SCH69.01c; 2-oxoisovalerate dehydrogenase E1 component subunit beta: SCGD3.17c, SCGD3.31c.
  2-(alpha-Hydroxypropyl)thiamine diphosphate <=> Enzyme N6-(S-propyldihydrolipoyl)lysine. 2-(alpha-Hydroxypropyl)thiamine diphosphate + Enzyme N6-(lipoyl)lysine <=> Enzyme N6-(S-propyldihydrolipoyl)lysine + Thiamin diphosphate (R10997, EC 1.2.4.4). Catalysed by 2-oxoisovalerate dehydrogenase E1 component subunit alpha: SCGD3.18c, SCH69.01c; 2-oxoisovalerate dehydrogenase E1 component subunit beta: SCGD3.17c, SCGD3.31c.
  (S)-3-Methyl-2-oxopentanoic acid <=> [Dihydrolipoyllysine-residue (2-methylpropanoyl)transferase] S-(2-methylbutanoyl)dihydrolipoyllysine. (S)-3-Methyl-2-oxopentanoic acid + Enzyme N6-(lipoyl)lysine <=> [Dihydrolipoyllysine-residue (2-methylpropanoyl)transferase] S-(2-methylbutanoyl)dihydrolipoyllysine + CO2 (R04225, EC 1.2.4.4). Catalysed by 2-oxoisovalerate dehydrogenase E1 component subunit alpha: SCGD3.18c, SCH69.01c; 2-oxoisovalerate dehydrogenase E1 component subunit beta: SCGD3.17c, SCGD3.31c.
  (S)-2-Methylbutanoyl-CoA <=> [Dihydrolipoyllysine-residue (2-methylpropanoyl)transferase] S-(2-methylbutanoyl)dihydrolipoyllysine. (S)-2-Methylbutanoyl-CoA + Enzyme N6-(dihydrolipoyl)lysine <=> CoA + [Dihydrolipoyllysine-residue (2-methylpropanoyl)transferase] S-(2-methylbutanoyl)dihydrolipoyllysine (R03174, EC 2.3.1.168). Catalysed by 2-oxoisovalerate dehydrogenase E2 component (dihydrolipoyl transacylase): SCGD3.16c, SCGD3.30c.
  alpha-D-Glucose <=> D-Fructose (R00878, EC 5.3.1.5). Catalysed by xylose isomerase: xylA (SCO1169).
  D-Fructose <=> D-Fructose 6-phosphate. ATP + D-Fructose <=> ADP + D-Fructose 6-phosphate (R00760, EC 2.7.1.4). Catalysed by fructokinase: SCC54.17 (SCO1957).
  D-Fructose 1-phosphate <=> Glycerone phosphate. D-Fructose 1-phosphate <=> Glycerone phosphate + D-Glyceraldehyde (R02568, EC 4.1.2.13). Catalysed by fructose-bisphosphate aldolase, class II: SCH10.27c, agaY.
  D-Fructose 1-phosphate <=> D-Fructose 1,6-bisphosphate. ATP + D-Fructose 1-phosphate <=> ADP + D-Fructose 1,6-bisphosphate (R13203, EC 2.7.1.56). Catalysed by 1-phosphofructokinase: SCE22.14c (SCO3197).
  D-Fructose <=> D-Fructose 1-phosphate. Protein N(pi)-phospho-L-histidine + D-Fructose <=> Protein histidine + D-Fructose 1-phosphate (R03232, EC 2.7.1.202). Catalysed by fructose PTS system EIIBC or EIIC component: SCE22.13c (SCO3196).
  alpha-D-Glucose <=> beta-D-Glucose (R01602, EC 5.1.3.3). Catalysed by aldose 1-epimerase: SC4A7.21, SC4A7.35, SCH1029c1.
  beta-D-Glucose <=> beta-D-Glucose 6-phosphate. ATP + beta-D-Glucose <=> ADP + beta-D-Glucose 6-phosphate (R01600, EC 2.7.1.2). Catalysed by glucokinase: SCG22.23c, SCD95A.18c, SCAH10.25; glucokinase: SCG22.23c, SCD95A.18c, SCAH10.25, SC6E10.20c, SCBAC1A6.34c.
  beta-D-Glucose <=> beta-D-Glucose 6-phosphate. Polyphosphate + beta-D-Glucose <=> Polyphosphate + beta-D-Glucose 6-phosphate (R02187, EC 2.7.1.63). Catalysed by polyphosphate glucokinase: SCBAC20F6.02.
  alpha-D-Glucose 6-phosphate <=> alpha-D-Glucose. Protein N(pi)-phospho-L-histidine + D-Glucose <=> Protein histidine + alpha-D-Glucose 6-phosphate (R02738, EC 2.7.1.199). Catalysed by sugar PTS system EIIA component: SC1A8A.10 (SCO1390); maltose/glucose PTS system EIICB component: malX (SCO0434).
  CTP <=> CMP. CTP + H2O <=> CMP + Diphosphate (R00515, EC 3.6.1.-). Catalysed by nucleoside triphosphate pyrophosphatase: SCK13.15c (SCO4923).
  CMP <=> Cytidine. CMP + H2O <=> Cytidine + Orthophosphate (R00511, EC 3.1.3.5). Catalysed by 5'-nucleotidase: SCD84.19; 5'-nucleotidase: SCE20.17c.
  Cytidine <=> Uridine. Cytidine + H2O <=> Uridine + Ammonia (R01878, EC 3.5.4.5). Catalysed by cytidine deaminase: 2SCK8.15 (SCO4889), SC5H4.04c (SCO5680).
  Uracil <=> Cytosine. Cytosine + H2O <=> Uracil + Ammonia (R00974, EC 3.5.4.1). Catalysed by cytosine/creatinine deaminase: SCD82.05c (SCO4634).
  Uracil <=> Pseudouridine 5'-phosphate. Uracil + D-Ribose 5-phosphate <=> Pseudouridine 5'-phosphate + H2O (R01055, EC 4.2.1.70). Catalysed by pseudouridylate synthase: SC3C9.06 (SCO1971).
  CMP <=> Cytidine. ATP + Cytidine <=> ADP + CMP (R00513, EC 2.7.1.48). Catalysed by uridine kinase: SCK13.01c (SCO4909).
  CMP <=> Cytidine. UTP + Cytidine <=> UDP + CMP (R00516). Catalysed by uridine kinase: SCK13.01c.
  CMP <=> Cytidine. GTP + Cytidine <=> GDP + CMP (R00517, EC 2.7.1.48). Catalysed by uridine kinase: SCK13.01c.
  CMP <=> Cytidine. dATP + Cytidine <=> dADP + CMP (R01548). Catalysed by uridine kinase: SCK13.01c.
  CMP <=> Cytidine. dGTP + Cytidine <=> dGDP + CMP (R02091). Catalysed by uridine kinase: SCK13.01c.
  CMP <=> Cytidine. dCTP + Cytidine <=> dCDP + CMP (R02371). Catalysed by uridine kinase: SCK13.01c.
  CMP <=> Cytidine. dUTP + Cytidine <=> dUDP + CMP (R02372). Catalysed by uridine kinase: SCK13.01c.
  CDP <=> CMP. ATP + CMP <=> ADP + CDP (R00512, EC 2.7.4.25). Catalysed by CMP/dCMP kinase: 2SCI34.13c (SCO1760).
  dCTP <=> dUTP. dCTP + H2O <=> dUTP + Ammonia (R02325, EC 3.5.4.13). Catalysed by dCTP deaminase: SCH35.46 (SCO3678).
  dUDP <=> dUMP. ATP + dUMP <=> ADP + dUDP (R02098, EC 2.7.4.9). Catalysed by dTMP kinase: SCH5.05c.
  D-Proline <=> 1-Pyrroline-2-carboxylate. D-Proline + Oxygen <=> 1-Pyrroline-2-carboxylate + Hydrogen peroxide (R02894, EC 1.4.3.3). Catalysed by D-amino-acid oxidase: SC5F2A.23c.
  L-Serine <=> Dehydroalanine. L-Serine <=> Dehydroalanine + H2O (R00590, EC 4.3.1.17). Catalysed by L-serine dehydratase: sdaA.
  L-Serine <=> L-Cysteine. L-Serine + Hydrogen sulfide <=> L-Cysteine + H2O (R00891, EC 4.2.1.22). Catalysed by cystathionine beta-synthase: SCE25.18c.
  L-Serine <=> 5,10-Methylenetetrahydromethanopterin. L-Serine + 5,6,7,8-Tetrahydromethanopterin <=> 5,10-Methylenetetrahydromethanopterin + Glycine + H2O (R09099, EC 2.1.2.1). Catalysed by glycine hydroxymethyltransferase: SC5G8.05, glyA3, glyA2.
  D-Glycerate <=> 2-Hydroxy-3-oxopropanoate. D-Glycerate + NAD+ <=> 2-Hydroxy-3-oxopropanoate + NADH + H+ (R01745, EC 1.1.1.60). Catalysed by 2-hydroxy-3-oxopropionate reductase: SC2G5.26c (SCO6205).
  D-Glycerate <=> 2-Hydroxy-3-oxopropanoate. D-Glycerate + NADP+ <=> 2-Hydroxy-3-oxopropanoate + NADPH + H+ (R01747, EC 1.1.1.60). Catalysed by 2-hydroxy-3-oxopropionate reductase: SC2G5.26c.
  Chitin <=> N-Acetyl-D-glucosamine. Chitin + H2O <=> N-Acetyl-D-glucosamine + Chitin (R01206, EC 3.2.1.14). Catalysed by chitinase: chiD (SCO1429), SCL6.01 (SCO1444), chiC (SCO5376), SC7H1.24 (SCO5954).
  Chitosan <=> D-Glucosaminide. Chitosan + H2O <=> D-Glucosaminide + Chitosan (R02833, EC 3.2.1.132). Catalysed by chitosanase: csn (SCO0677), SC3A3.02 (SCO2024).
  Chitin <=> Chitobiose. Chitin + H2O <=> Chitobiose + Chitin (R02334, EC 3.2.1.14). Catalysed by chitinase: chiD, SCL6.01, chiC, SC7H1.24.
  Chitobiose <=> N-Acetyl-D-glucosamine. Chitobiose + H2O <=> 2 N-Acetyl-D-glucosamine (R00022, EC 3.2.1.52). Catalysed by beta-N-acetylhexosaminidase: nagA (SCO2758), SC7E4.32 (SCO5235), SC1C3.20c (SCO6032), SCIF3.02c (SCO6300); hexosaminidase: SCF11.14, SCC105.17c, SCE59.02c, SCK20.01.
  Uroporphyrinogen I <=> Coproporphyrinogen I. Uroporphyrinogen I <=> Coproporphyrinogen I + 4 CO2 (R04972, EC 4.1.1.37). Catalysed by uroporphyrinogen decarboxylase: hemE.
  Protoporphyrin <=> Magnesium protoporphyrin. ATP + Protoporphyrin + Magnesium cation + H2O <=> ADP + Orthophosphate + Magnesium protoporphyrin + 2 H+ (R03877, EC 6.6.1.1). Catalysed by magnesium chelatase subunit D: SCI8.35 (SCO1850), SCCB12.02 (SCO5278); magnesium chelatase subunit I: SCCB12.01 (SCO5277).
  Heme <=> Heme O. Heme + H2O + trans,trans-Farnesyl diphosphate <=> Heme O + Diphosphate (R07411, EC 2.5.1.141). Catalysed by heme o synthase: SCC22.16c (SCO1934).
  Heme O <=> Heme A. Heme O + H2O + 2 Acceptor <=> Heme A + 2 Reduced acceptor (R07412, EC 1.17.99.9). Catalysed by heme a synthase: SCC22.12 (SCO1930).
  Heme <=> Biliverdin. Heme + 6 Reduced ferredoxin + 3 Oxygen + 6 H+ <=> Biliverdin + Fe2+ + CO + 6 Oxidized ferredoxin + 3 H2O (R11579, EC 1.14.15.20). Catalysed by heme oxygenase (biliverdin-producing, ferredoxin): SCC75A.13 (SCO2267).
  Hydroxyproline <=> L-1-Pyrroline-3-hydroxy-5-carboxylate. Hydroxyproline + NAD+ <=> L-1-Pyrroline-3-hydroxy-5-carboxylate + NADH + H+ (R03291, EC 1.5.1.2). Catalysed by pyrroline-5-carboxylate reductase: SCE7.04c.
  Hydroxyproline <=> L-1-Pyrroline-3-hydroxy-5-carboxylate. Hydroxyproline + NADP+ <=> L-1-Pyrroline-3-hydroxy-5-carboxylate + NADPH + H+ (R03293, EC 1.5.1.2). Catalysed by pyrroline-5-carboxylate reductase: SCE7.04c.
  L-Proline <=> D-Proline (R01255, EC 5.1.1.4). Catalysed by proline racemase: SCBAC8D1.06 (SCO6293).
  alpha-D-Ribose 1-phosphate <=> D-Ribose 5-phosphate (R01057, EC 5.4.2.2). Catalysed by phosphoglucomutase: pgm.
  UMP <=> UTP. UTP + H2O <=> UMP + Diphosphate (R00662, EC 3.6.1.-). Catalysed by nucleoside triphosphate pyrophosphatase: SCK13.15c.
  UMP <=> Uridine. UMP + H2O <=> Uridine + Orthophosphate (R00963, EC 3.1.3.5). Catalysed by 5'-nucleotidase: SCD84.19; 5'-nucleotidase: SCE20.17c.
  UMP <=> Uracil. UMP + Diphosphate <=> Uracil + 5-Phospho-alpha-D-ribose 1-diphosphate (R00966, EC 2.4.2.9). Catalysed by uracil phosphoribosyltransferase: 2SCD60.07 (SCO4041); pyrimidine operon attenuation protein / uracil phosphoribosyltransferase: SC9C5.12c (SCO1488).
  UMP <=> Uridine. UTP + Uridine <=> UDP + UMP (R00967). Catalysed by uridine kinase: SCK13.01c.
  UMP <=> Uridine. GTP + Uridine <=> GDP + UMP (R00968, EC 2.7.1.48). Catalysed by uridine kinase: SCK13.01c.
  UMP <=> Uridine. ITP + Uridine <=> IDP + UMP (R00970). Catalysed by uridine kinase: SCK13.01c.
  UMP <=> Uridine. dGTP + Uridine <=> dGDP + UMP (R01880). Catalysed by uridine kinase: SCK13.01c.
  UMP <=> Uridine. dTTP + Uridine <=> dTDP + UMP (R02097). Catalysed by uridine kinase: SCK13.01c.
  UMP <=> Uridine. dCTP + Uridine <=> dCDP + UMP (R02327). Catalysed by uridine kinase: SCK13.01c.
  UMP <=> Uridine. dUTP + Uridine <=> dUDP + UMP (R02332). Catalysed by uridine kinase: SCK13.01c.
  Thiamin diphosphate <=> Thiamin monophosphate. Thiamin diphosphate + H2O <=> Thiamin monophosphate + Orthophosphate (R00615, EC 3.6.1.-). Catalysed by ribosome biogenesis GTPase / thiamine phosphate phosphatase: SC7E4.08c, SC1A9.13.
  Thiamin diphosphate <=> Thiamin triphosphate. Thiamin diphosphate + ADP <=> Thiamin triphosphate + AMP (R11319, EC 2.7.4.3). Catalysed by adenylate kinase: SCD31.48.
  1-Phosphatidyl-D-myo-inositol <=> Inositol 1-phosphate. 1-Phosphatidyl-D-myo-inositol + H2O <=> Inositol 1-phosphate + 1,2-Diacyl-sn-glycerol (R03332, EC 3.1.4.3). Catalysed by phospholipase C: SC6G3.07 (SCO6691).
  Inositol 1-phosphate <=> myo-Inositol. Inositol 1-phosphate + H2O <=> myo-Inositol + Orthophosphate (R01185, EC 3.1.3.25). Catalysed by myo-inositol-1(or 4)-monophosphatase: SCF76.19c, suhB.
  myo-Inositol <=> 2,4,6/3,5-Pentahydroxycyclohexanone. myo-Inositol + NAD+ <=> 2,4,6/3,5-Pentahydroxycyclohexanone + NADH + H+ (R01183, EC 1.1.1.18). Catalysed by myo-inositol 2-dehydrogenase / D-chiro-inositol 1-dehydrogenase: SCAH10.20c (SCO6255), SC8F11.10c (SCO6984), SC5H1.38 (SCO7254).
  2,4,6/3,5-Pentahydroxycyclohexanone <=> 3D-3,5/4-Trihydroxycyclohexane-1,2-dione. 2,4,6/3,5-Pentahydroxycyclohexanone <=> 3D-3,5/4-Trihydroxycyclohexane-1,2-dione + H2O (R02782, EC 4.2.1.44). Catalysed by inosose dehydratase: SC8F11.08 (SCO6982).
  3D-3,5/4-Trihydroxycyclohexane-1,2-dione <=> 5-Deoxy-D-glucuronate. 3D-3,5/4-Trihydroxycyclohexane-1,2-dione + H2O <=> 5-Deoxy-D-glucuronate (R08603, EC 3.7.1.22). Catalysed by 3D-(3,5/4)-trihydroxycyclohexane-1,2-dione acylhydrolase (decyclizing): SC8F11.01c (SCO6975).
  5-Deoxy-D-glucuronate <=> 2-Deoxy-5-keto-D-gluconic acid (R08503, EC 5.3.1.30). Catalysed by 5-deoxy-glucuronate isomerase: SC8F11.02c (SCO6976).
  1-Phosphatidyl-D-myo-inositol <=> Phosphatidyl-myo-inositol monomannoside. GDP-D-mannose + 1-Phosphatidyl-D-myo-inositol <=> GDP + Phosphatidyl-myo-inositol monomannoside (R12038, EC 2.4.1.345). Catalysed by phosphatidyl-myo-inositol alpha-mannosyltransferase: SCL2.15c (SCO1525).
  Phosphatidyl-myo-inositol monomannoside <=> Triacylated phosphatidyl-myo-inositol monomannoside. Acyl-CoA + Phosphatidyl-myo-inositol monomannoside <=> CoA + Triacylated phosphatidyl-myo-inositol monomannoside (R12039, EC 2.3.1.265). Catalysed by phosphatidylinositol dimannoside acyltransferase: SCL2.16c (SCO1526).
  Triacylated phosphatidyl-myo-inositol monomannoside <=> Triacylated phosphatidyl-myo-inositol dimannoside. GDP-D-mannose + Triacylated phosphatidyl-myo-inositol monomannoside <=> GDP + Triacylated phosphatidyl-myo-inositol dimannoside (R12041, EC 2.4.1.346). Catalysed by phosphatidyl-myo-inositol dimannoside synthase: SC6G10.05c (SCO2132), SC5H4.05c (SCO5681).
  Phosphatidyl-myo-inositol monomannoside <=> Phosphatidyl-myo-inositol dimannoside. GDP-D-mannose + Phosphatidyl-myo-inositol monomannoside <=> GDP + Phosphatidyl-myo-inositol dimannoside (R12040, EC 2.4.1.346). Catalysed by phosphatidyl-myo-inositol dimannoside synthase: SC6G10.05c, SC5H4.05c.
  Phosphatidyl-myo-inositol dimannoside <=> Triacylated phosphatidyl-myo-inositol dimannoside. Acyl-CoA + Phosphatidyl-myo-inositol dimannoside <=> CoA + Triacylated phosphatidyl-myo-inositol dimannoside (R12042, EC 2.3.1.265). Catalysed by phosphatidylinositol dimannoside acyltransferase: SCL2.16c.
  Menaquinone <=> Menaquinol. Menaquinone + H+ + NADH <=> Menaquinol + NAD+ (R02964, EC 1.6.5.2). Catalysed by NAD(P)H dehydrogenase (quinone): SCD20.11c (SCO4593).
  4-Hydroxybenzoate <=> 4-Hydroxybenzaldehyde. 4-Hydroxybenzaldehyde + NAD+ + H2O <=> 4-Hydroxybenzoate + NADH + H+ (R01293, EC 1.2.1.28). Catalysed by benzaldehyde dehydrogenase (NAD): SC6D11.32c.
  4-Hydroxybenzoate <=> 3,4-Dihydroxybenzoate. 4-Hydroxybenzoate + Oxygen + NADPH + H+ <=> 3,4-Dihydroxybenzoate + NADP+ + H2O (R01298, EC 1.14.13.2). Catalysed by p-hydroxybenzoate 3-monooxygenase: SCBAC36F5.19 (SCO1308), SCE25.25c (SCO3084).
  2-Polyprenyl-6-methoxy-1,4-benzoquinone <=> 2-Polyprenyl-3-methyl-6-methoxy-1,4-benzoquinone. 2-Polyprenyl-6-methoxy-1,4-benzoquinone + S-Adenosyl-L-methionine <=> 2-Polyprenyl-3-methyl-6-methoxy-1,4-benzoquinone + S-Adenosyl-L-homocysteine (R08774). Catalysed by demethylmenaquinone methyltransferase / 2-methoxy-6-polyprenyl-1,4-benzoquinol methylase: SCD16A.27c.
  Links Ubiquinol and Ubiquinone. 2 Ubiquinol + Oxygen + 4 H+ <=> 2 Ubiquinone + 2 H2O + 4 H+ (R11325, EC 7.1.1.7). Catalysed by cytochrome bd ubiquinol oxidase subunit I: SCD78.12 (SCO3945); cytochrome bd ubiquinol oxidase subunit II: SCD78.13 (SCO3946).
  L-Homocysteine <=> L-Methionine. S-Methyl-L-methionine + L-Homocysteine <=> 2 L-Methionine (R11063, EC 2.1.1.10). Catalysed by homocysteine S-methyltransferase: SC9B2.24c (SCO6137).
  meso-2,6-Diaminoheptanedioate <=> UDP-N-acetylmuramoyl-L-alanyl-gamma-D-glutamyl-meso-2,6-diaminopimelate. ATP + UDP-N-acetylmuramoyl-L-alanyl-D-glutamate + meso-2,6-Diaminoheptanedioate <=> ADP + Orthophosphate + UDP-N-acetylmuramoyl-L-alanyl-gamma-D-glutamyl-meso-2,6-diaminopimelate (R02788, EC 6.3.2.13). Catalysed by UDP-N-acetylmuramoyl-L-alanyl-D-glutamate--2,6-diaminopimelate ligase: SC4A10.22c (SCO2089).
  UDP-N-acetylmuramoyl-L-alanyl-gamma-D-glutamyl-meso-2,6-diaminopimelate <=> UDP-N-acetylmuramoyl-L-alanyl-D-glutamyl-6-carboxy-L-lysyl-D-alanyl-D-alanine. ATP + UDP-N-acetylmuramoyl-L-alanyl-gamma-D-glutamyl-meso-2,6-diaminopimelate + D-Alanyl-D-alanine <=> ADP + Orthophosphate + UDP-N-acetylmuramoyl-L-alanyl-D-glutamyl-6-carboxy-L-lysyl-D-alanyl-D-alanine (R04617, EC 6.3.2.10). Catalysed by UDP-N-acetylmuramoyl-tripeptide--D-alanyl-D-alanine ligase: SC4A10.21c (SCO2088).
  UDP-N-acetylmuramoyl-L-alanyl-D-glutamyl-6-carboxy-L-lysyl-D-alanyl-D-alanine <=> Undecaprenyl-diphospho-N-acetylmuramoyl-L-alanyl-D-glutamyl-meso-2,6-diaminopimeloyl-D-alanyl-D-alanine. UDP-N-acetylmuramoyl-L-alanyl-D-glutamyl-6-carboxy-L-lysyl-D-alanyl-D-alanine + di-trans,poly-cis-Undecaprenyl phosphate <=> UMP + Undecaprenyl-diphospho-N-acetylmuramoyl-L-alanyl-D-glutamyl-meso-2,6-diaminopimeloyl-D-alanyl-D-alanine (R05630, EC 2.7.8.13). Catalysed by phospho-N-acetylmuramoyl-pentapeptide-transferase: SC4A10.20c (SCO2087).
  Undecaprenyl-diphospho-N-acetylmuramoyl-L-alanyl-D-glutamyl-meso-2,6-diaminopimeloyl-D-alanyl-D-alanine <=> Undecaprenyl-diphospho-N-acetylmuramoyl-(N-acetylglucosamine)-L-alanyl-D-glutamyl-meso-2,6-diaminopimeloyl-D-alanyl-D-alanine. Undecaprenyl-diphospho-N-acetylmuramoyl-L-alanyl-D-glutamyl-meso-2,6-diaminopimeloyl-D-alanyl-D-alanine + UDP-N-acetyl-alpha-D-glucosamine <=> Undecaprenyl-diphospho-N-acetylmuramoyl-(N-acetylglucosamine)-L-alanyl-D-glutamyl-meso-2,6-diaminopimeloyl-D-alanyl-D-alanine + UDP (R05032, EC 2.4.1.227). Catalysed by UDP-N-acetylglucosamine--N-acetylmuramyl-(pentapeptide) pyrophosphoryl-undecaprenol N-acetylglucosamine transferase: SC4A10.17c (SCO2084).
  Sucrose <=> D-Glucose + D-Fructose. Sucrose + H2O <=> D-Fructose + D-Glucose (R00801, EC 3.2.1.20). Catalysed by alpha-glucosidase: SC1A8A.14 (SCO1394), SC10B7.23c (SCO2228), SCH63.27 (SCO3780), aglA (SCO7010).
  alpha,alpha-Trehalose <=> D-Glucose. alpha,alpha-Trehalose + Orthophosphate <=> D-Glucose + beta-D-Glucose 1-phosphate (R02727, EC 2.4.1.64). Catalysed by alpha,alpha-trehalose phosphorylase: SCF42.31c. (SCO0721).
  UDP-glucose <=> alpha,alpha'-Trehalose 6-phosphate. UDP-glucose + alpha-D-Glucose 6-phosphate <=> UDP + alpha,alpha'-Trehalose 6-phosphate (R02737, EC 2.4.1.15). Catalysed by trehalose 6-phosphate synthase: SCD95A.23c (SCO4290).
  alpha,alpha'-Trehalose 6-phosphate <=> alpha,alpha-Trehalose. alpha,alpha'-Trehalose 6-phosphate + H2O <=> alpha,alpha-Trehalose + Orthophosphate (R02778, EC 3.1.3.12). Catalysed by trehalose 6-phosphate phosphatase: SCD95A.21 (SCO4288).
  Cellulose <=> Cellobiose. Cellulose + H2O <=> Cellulose + Cellobiose (R02886, EC 3.2.1.91). Catalysed by cellulose 1,4-beta-cellobiosidase: SC5C7.33 (SCO6548).
  Cellobiose <=> D-Glucose. Cellobiose + H2O <=> 2 D-Glucose (R00306, EC 3.2.1.21). Catalysed by beta-glucosidase: SCF51A.36, SC5H4.09c, SCO6597; beta-glucosidase: SCG22.05, SCC117.04, 2SCC13.06, SC1F2.01, SC5F1.12.
  Cellulose <=> Cellodextrin. Cellulose + H2O <=> Cellulose + Cellodextrin (R11307, EC 3.2.1.4). Catalysed by endoglucanase: SCF81.24c (SCO0765), SCL6.08c (SCO1451), SCE20.12c (SCO2838), SC5F1.37 (SCO7583), SC10F4.10c (SCO7637).
  Cellodextrin <=> Cellobiose. Cellodextrin + (n-2) H2O <=> (n-2) D-Glucose + Cellobiose (R02887, EC 3.2.1.21). Catalysed by beta-glucosidase: SCF51A.36, SC5H4.09c, SCO6597; beta-glucosidase: SCG22.05, SCC117.04, 2SCC13.06, SC1F2.01, SC5F1.12.
  Cellodextrin <=> Cellobiose (R11308, EC 3.2.1.4, 3.2.1.91). Catalysed by endoglucanase: SCF81.24c, SCL6.08c, SCE20.12c, SC5F1.37, SC10F4.10c; cellulose 1,4-beta-cellobiosidase: SC5C7.33.
  beta-D-Glucoside <=> D-Glucose. beta-D-Glucoside + H2O <=> D-Glucose + ROH (R03527, EC 3.2.1.21). Catalysed by beta-glucosidase: SCF51A.36, SC5H4.09c, SCO6597; beta-glucosidase: SCG22.05, SCC117.04, 2SCC13.06, SC1F2.01, SC5F1.12.
  D-Glucuronolactone <=> D-Glucarate. D-Glucuronolactone + NAD+ + 2 H2O <=> D-Glucarate + NADH + H+ (R02957, EC 1.2.1.3). Catalysed by aldehyde dehydrogenase (NAD+): SCI30A.27c, SCE9.27c, SCK13.05c, SC9A4.01.
  D-Glucarate <=> 5-Dehydro-4-deoxy-D-glucarate. D-Glucarate <=> 5-Dehydro-4-deoxy-D-glucarate + H2O (R02752, EC 4.2.1.40). Catalysed by glucarate dehydratase: SCC77.09c (SCO2542), SC5F1.24 (SCO7570).
  5-Dehydro-4-deoxy-D-glucarate <=> 2,5-Dioxopentanoate. 5-Dehydro-4-deoxy-D-glucarate <=> 2,5-Dioxopentanoate + H2O + CO2 (R02279, EC 4.2.1.41). Catalysed by 5-dehydro-4-deoxyglucarate dehydratase: SCI7.13c (SCO1895), SCC77.10c (SCO2543).
  D-Glucarate <=> 2-Dehydro-3-deoxy-D-glucarate. D-Glucarate <=> 2-Dehydro-3-deoxy-D-glucarate + H2O (R08056, EC 4.2.1.40). Catalysed by glucarate dehydratase: SCC77.09c, SC5F1.24.
  L-Xylulose <=> L-Xylulose 1-phosphate. ATP + L-Xylulose <=> ADP + L-Xylulose 1-phosphate (R01902, EC 2.7.1.5). Catalysed by rhamnulokinase: SCF43A.04 (SCO0814).
  O-Succinyl-L-homoserine <=> 2-Oxobutanoate. O-Succinyl-L-homoserine + H2O <=> 2-Oxobutanoate + Succinate + Ammonia (R00999, EC 2.5.1.48). Catalysed by cystathionine gamma-synthase: metB.
  O-Succinyl-L-homoserine <=> L-Homocysteine. O-Succinyl-L-homoserine + Hydrogen sulfide <=> L-Homocysteine + Succinate (R01288, EC 2.5.1.48). Catalysed by cystathionine gamma-synthase: metB.
  Indole-3-acetaldehyde <=> Indole-3-acetate. Indole-3-acetaldehyde + NAD+ + H2O <=> Indole-3-acetate + NADH + H+ (R02678, EC 1.2.1.3). Catalysed by aldehyde dehydrogenase (NAD+): SCI30A.27c, SCE9.27c, SCK13.05c, SC9A4.01.
  (Indol-3-yl)acetamide <=> Indole-3-acetate. (Indol-3-yl)acetamide + H2O <=> Indole-3-acetate + Ammonia (R03096, EC 3.5.1.4). Catalysed by amidase: SC3A7.12, SC7H9.13c.
  Phenylacetyl-CoA <=> Phenylacetic acid. Phenylacetyl-CoA + H2O <=> Phenylacetic acid + CoA (R09840, EC 3.1.2.-). Catalysed by acyl-CoA thioesterase: SCBAC17A6.03c (SCO7470).
  L-Formylkynurenine <=> Formylanthranilate. L-Formylkynurenine + H2O <=> Formylanthranilate + L-Alanine (R03936, EC 3.7.1.3). Catalysed by kynureninase: SCH10.23c.
  Anthranilate <=> L-Kynurenine. L-Kynurenine + H2O <=> Anthranilate + L-Alanine (R00987, EC 3.7.1.3). Catalysed by kynureninase: SCH10.23c.
  3-Hydroxyanthranilate <=> Cinnavalininate. 2 3-Hydroxyanthranilate + 4 Oxygen <=> Cinnavalininate + 2 Superoxide + 2 Hydrogen peroxide + 2 H+ (R02670, EC 1.11.1.21, 1.11.1.6). Catalysed by catalase: katA (SCO0379), catB (SCO0666), SC2G5.25c (SCO6204), SC7H9.02c (SCO7590); catalase-peroxidase: cpeB.
  Nicotinate D-ribonucleotide <=> Nicotinate. Nicotinate D-ribonucleotide + Diphosphate + ADP + Orthophosphate <=> Nicotinate + 5-Phospho-alpha-D-ribose 1-diphosphate + ATP + H2O + H+ (R01724, EC 6.3.4.21). Catalysed by nicotinate phosphoribosyltransferase: SCJ1.20 (SCO0171), SCE19A.17 (SCO2917).
  Nicotinate <=> Nicotinamide. Nicotinamide + H2O <=> Nicotinate + Ammonia (R01268, EC 3.5.1.19). Catalysed by nicotinamidase/pyrazinamidase: SCE19A.18 (SCO2918).
  Nicotinate D-ribonucleotide <=> Deamino-NAD+. Deamino-NAD+ + H2O <=> AMP + Nicotinate D-ribonucleotide (R03004, EC 3.6.1.22). Catalysed by NAD+ diphosphatase: 2SC3B6.10 (SCO5186).
  Nicotinate D-ribonucleotide <=> Nicotinate D-ribonucleoside. Nicotinate D-ribonucleotide + H2O <=> Nicotinate D-ribonucleoside + Orthophosphate (R03346, EC 3.1.3.5). Catalysed by 5'-nucleotidase: SCD84.19; 5'-nucleotidase: SCE20.17c.
  Nicotinate D-ribonucleoside <=> Nicotinate. Nicotinate D-ribonucleoside + Orthophosphate <=> Nicotinate + alpha-D-Ribose 1-phosphate + H+ (R02295, EC 2.4.2.1). Catalysed by purine-nucleoside phosphorylase: SCK13.09c.
  NAD+ <=> NADP+. ATP + NAD+ <=> ADP + NADP+ (R00104, EC 2.7.1.23). Catalysed by NAD+ kinase: SCF51.09c (SCO0410), SCI51.21c (SCO1781).
  NAD+ <=> Nicotinamide. NAD+ + Histone N6-acetyl-L-lysine + H2O <=> Nicotinamide + Histone-L-lysine + O-Acetyl-ADP-ribose + H+ (R10633, EC 2.3.1.286). Catalysed by NAD-dependent protein deacetylase/lipoamidase: SC9B5.31c (SCO6464).
  NAD+ <=> Nicotinamide. NAD+ + Protein N6-acetyl-L-lysine + H2O <=> Nicotinamide + Protein lysine + O-Acetyl-ADP-ribose + H+ (R10634, EC 2.3.1.286). Catalysed by NAD-dependent protein deacetylase/lipoamidase: SC9B5.31c.
